phospholipid biosynthesis I (CL(18:2(9Z,12Z)/18:2(9Z,12Z)/18:2(9Z,12Z)/18:2(9Z,12Z)) ) (PW001025)

Organism: Escherichia coli K-12 MG1655
Source: ECMDB

Proteins:
1-acyl-sn-glycerol-3-phosphate acyltransferase (plsC, b3018, P26647); Acyl carrier protein (acpP, b1094, P0A6A8); CDP-diacylglycerol--glycerol-3-phosphate 3-phosphatidyltransferase (pgsA, b1912, P0ABF8); CDP-diacylglycerol--serine O-phosphatidyltransferase (pssA, b2585, P23830); Cardiolipin synthase (cls, b1249, P0A6H8); Cardiolipin synthase C (clsC, b1046, P75919); Glycerol-3-phosphate acyltransferase (plsB, b4041, P0A7A7); Glycerol-3-phosphate dehydrogenase [NAD(P)+] (gpsA, b3608, P0A6S7); Phosphatidate cytidylyltransferase (cdsA, b0175, P0ABG1); Phosphatidylglycerophosphatase A (pgpA, b0418, P18200); Phosphatidylglycerophosphatase B (pgpB, b1278, P0A924); Phosphatidylserine decarboxylase proenzyme (psd, b4160, P0A8K1); Putative cardiolipin synthase ybhO (ybhO, b0789, P0AA84)

Metabolites:
CDP-DG(18:1(11Z)/22:6(4Z,7Z,10Z,13Z,16Z,19Z)); Carbon dioxide; Coenzyme A; Cytidine monophosphate; Cytidine triphosphate; DG(22:6(4Z,7Z,10Z,13Z,16Z,19Z)/18:1(11Z)/0:0); Dihydroxyacetone phosphate; Ethanolamine; Glycerol; Glycerol 3-phosphate; Hydrogen ion; L-Serine; LPA(18:1(9Z)/0:0); NADP; NADPH; Octadecenoyl-CoA (N-C18:1CoA); PE(22:5(7Z,10Z,13Z,16Z,19Z)/18:2(9Z,12Z)); PG(18:2(9Z,12Z)/18:2(9Z,12Z)); PGP(18:2(9Z,12Z)/18:2(9Z,12Z)); PS(22:6(4Z,7Z,10Z,13Z,16Z,19Z)/18:2(9Z,12Z)); Phosphate; Pyrophosphate; Water

Reactions of these enzymes among the pathway's metabolites:
1. Dihydroxyacetone phosphate + Hydrogen Ion + NADPH => NADP + Glycerol 3-phosphate; enzyme: Glycerol-3-phosphate dehydrogenase [NAD(P)+] (gpsA)
2. DG(22:6(4Z,7Z,10Z,13Z,16Z,19Z)/18:1(11Z)/0:0) + Cytidine triphosphate + Hydrogen Ion => CDP-DG(18:1(11Z)/22:6(4Z,7Z,10Z,13Z,16Z,19Z)) + Pyrophosphate; enzyme: Phosphatidate cytidylyltransferase (cdsA)
3. CDP-DG(18:1(11Z)/22:6(4Z,7Z,10Z,13Z,16Z,19Z)) + Glycerol 3-phosphate => PGP(18:2(9Z,12Z)/18:2(9Z,12Z)) + Hydrogen Ion + Cytidine monophosphate; enzyme: CDP-diacylglycerol--glycerol-3-phosphate 3-phosphatidyltransferase (pgsA)
4. PGP(18:2(9Z,12Z)/18:2(9Z,12Z)) + Water => Phosphate + PG(18:2(9Z,12Z)/18:2(9Z,12Z)); enzyme: Phosphatidylglycerophosphatase A (pgpA), Phosphatidylglycerophosphatase B (pgpB)
5. L-Serine + CDP-DG(18:1(11Z)/22:6(4Z,7Z,10Z,13Z,16Z,19Z)) => Hydrogen Ion + Cytidine monophosphate + PS(22:6(4Z,7Z,10Z,13Z,16Z,19Z)/18:2(9Z,12Z)); enzyme: CDP-diacylglycerol--serine O-phosphatidyltransferase (pssA)
6. PS(22:6(4Z,7Z,10Z,13Z,16Z,19Z)/18:2(9Z,12Z)) + Hydrogen Ion => Carbon dioxide + PE(22:5(7Z,10Z,13Z,16Z,19Z)/18:2(9Z,12Z)); enzyme: Phosphatidylserine decarboxylase proenzyme (psd)